Cardiolipin Biosynthesis CL(i-13:0/a-13:0/i-12:0/a-13:0) (SMP0055372, PW056289)

Organism: Homo sapiens
Category: Disease

Summary
Cardiolipin (CL) is an important component of the inner mitochondrial membrane where it constitutes about 20% of the total lipid composition. It is essential for the optimal function of numerous enzymes that are involved in mitochondrial energy metabolism. (Wikipedia) Cardiolipin biosynthesis occurs mainly in the mitochondria, but there also exists an alternative synthesis route for CDP-diacylglycerol that takes place in the endoplasmic reticulum. This second route may supplement this pathway. All membrane-localized enzymes are coloured dark green in the image. First, dihydroxyacetone phosphate (or glycerone phosphate) from glycolysis is used by the cytosolic enzyme glycerol-3-phosphate dehydrogenase [NAD(+)] to synthesize sn-glycerol 3-phosphate. Second, the mitochondrial outer membrane enzyme glycerol-3-phosphate acyltransferase esterifies an acyl-group to the sn-1 position of sn-glycerol 3-phosphate to form 1-acyl-sn-glycerol 3-phosphate (lysophosphatidic acid or LPA). Third, the enzyme 1-acyl-sn-glycerol-3-phosphate acyltransferase converts LPA into phosphatidic acid (PA or 1,2-diacyl-sn-glycerol 3-phosphate) by esterifying an acyl-group to the sn-2 position of the glycerol backbone. PA is then transferred to the inner mitochondrial membrane to continue cardiolipin synthesis. Fourth, magnesium-dependent phosphatidate cytidylyltransferase catalyzes the conversion of PA into CDP-diacylglycerol. Fifth, CDP-diacylglycerol--glycerol-3-phosphate 3-phosphatidyltransferase synthesizes phosphatidylglycerophosphate (PGP). Sixth, phosphatidylglycerophosphatase and protein-tyrosine phosphatase dephosphorylates PGP to form phosphatidylglycerol (PG). Last, cardiolipin synthase catalyzes the synthesis of cardiolipin by transferring a phosphatidyl group from a second CDP-diacylglycerol to PG. It requires a divalent metal cation cofactor. Newly synthesized cardiolipins undergo remodeling, a process carried out by the enzyme tafazzin. A mutated tafazzin gene disrupts this post-synthetic remodeling and causes Barth syndrome (BTHS), an X-linked human disease (PMID: 16973164). BTHS patients seem to lack acyl specificity and consequently, many potential cardiolipin species can exist (PMID: 16226238).

Proteins
Phosphatidate cytidylyltransferase 2 (CDS2, O95674); Cardiolipin synthase (CRLS1, Q9UJA2); CDP-diacylglycerol--glycerol-3-phosphate 3-phosphatidyltransferase, mitochondrial (PGS1, Q32NB8); Glycerol-3-phosphate acyltransferase 1, mitochondrial (GPAM, Q9HCL2); Glycerol-3-phosphate dehydrogenase [NAD(+)], cytoplasmic (GPD1, P21695); Phosphatidylglycerophosphatase and protein-tyrosine phosphatase 1 (PTPMT1, Q8WUK0); 1-acyl-sn-glycerol-3-phosphate acyltransferase epsilon (AGPAT5, Q9NUQ2)

Metabolites
Anteisotridecanoyl-CoA; CDP-DG(i-12:0/a-13:0); CDP-DG(i-13:0/a-13:0); CL(i-13:0/a-13:0/i-12:0/a-13:0); Coenzyme A; Cytidine monophosphate; Cytidine triphosphate; Dihydroxyacetone phosphate; Glycerol 3-phosphate; Hydrogen Ion; Isotridecanoyl-CoA; LPA(i-13:0/0:0); NAD; NADH; PA(i-13:0/a-13:0); PG(i-13:0/a-13:0); PGP(i-13:0/a-13:0); Phosphate; Pyrophosphate; Water

Reactions and transport
1. NADH + Dihydroxyacetone phosphate + Hydrogen Ion => NAD + Glycerol 3-phosphate; catalyst: Glycerol-3-phosphate dehydrogenase [NAD(+)], cytoplasmic (GPD1)
2. Isotridecanoyl-CoA + Glycerol 3-phosphate => Coenzyme A + LPA(i-13:0/0:0); catalyst: Glycerol-3-phosphate acyltransferase 1, mitochondrial (GPAM)
3. Anteisotridecanoyl-CoA + LPA(i-13:0/0:0) => Coenzyme A + PA(i-13:0/a-13:0); catalyst: 1-acyl-sn-glycerol-3-phosphate acyltransferase epsilon (AGPAT5)
4. Cytidine triphosphate + PA(i-13:0/a-13:0) => CDP-DG(i-13:0/a-13:0) + Pyrophosphate; catalyst: Phosphatidate cytidylyltransferase 2 (CDS2); EC 2.7.7.41
5. CDP-DG(i-13:0/a-13:0) + Glycerol 3-phosphate => Cytidine monophosphate + PGP(i-13:0/a-13:0); catalyst: CDP-diacylglycerol--glycerol-3-phosphate 3-phosphatidyltransferase, mitochondrial (PGS1); EC 2.7.8.5
6. PGP(i-13:0/a-13:0) + Water => PG(i-13:0/a-13:0) + Phosphate; catalyst: Phosphatidylglycerophosphatase and protein-tyrosine phosphatase 1 (PTPMT1)
7. CDP-DG(i-12:0/a-13:0) + PG(i-13:0/a-13:0) => CL(i-13:0/a-13:0/i-12:0/a-13:0) + Cytidine monophosphate; catalyst: Cardiolipin synthase (CRLS1)

Linked pathways
Glycolysis via Dihydroxyacetone phosphate

References
PMID 16678169, PMID 21173190, PMID 22409430, PMID 18238778, PMID 16460752, PMID 24549054, PMID 7772607, PMID 14702039, PMID 17974005